Glycerophospholipid metabolism in Zea mays (part 1 of 2)
Subsystem of v1 (niazchebuet/mazie_CH), a genome-scale metabolic model of Zea mays. It holds 116 reactions and 56 genes.
The model file names no subsystems; reactions are grouped by the subsystem or pathway that their identifiers have in BiGG, VMH, KEGG or MetaCyc, so a group may be only a fragment of its pathway.

1. sn-Glycero-3-phosphocholine glycerophosphohydrolase
   H2O + L-1-Glycero-Phosphorylcholine <-> Glycerol-3P + Choline  ( Bundle sheath cytosol)
   Genes: LOC100384858 [GRMZM2G153274]

2. sn-Glycero-3-phosphoethanolamine glycerophosphohydrolase
   H2O + Sn-Glycero-3-Phosphoethanolamine <-> Ethanol-Amine + Glycerol-3P  ( Bundle sheath cytosol)
   Genes: NP_001150176

3. acyl-CoA sn-glycerol-3-phosphate 2-O-acyltransferase
   Acyl-CoA + Glycerol-3P -> CoA + 2-Acyl-Sn-Glycerol 3-Phosphate  ( Bundle sheath cytosol)
   Genes: LOC103646265 [GRMZM2G075145]

4. Phosphoethanolamine phosphohydrolase
   H2O + Ethanolamine Phosphate <-> Orthophosphate + Ethanol-Amine  ( Bundle sheath cytosol)
   Genes: LOC100281893 [GRMZM2G035134]

5. L-1-phosphatidylethanolamine L-serine phosphatidyltransferase
   L-Serine + L-1-Phosphatidyl-Ethanolamine <-> Ethanol-Amine + L-1-Phosphatidyl-Serine  ( Bundle sheath cytosol)

6. ATP choline phosphotransferase
   ATP + Choline -> ADP + Choline Phosphate  ( Bundle sheath cytosol)
   Genes: LOC103642800 [GRMZM2G032143] or LOC100192922 [GRMZM2G087146] or LOC103642800 [GRMZM2G032143] or LOC100279839 [GRMZM2G014303] or LOC103642800 [GRMZM2G032143] or LOC100381644 [GRMZM2G111319] or LOC103642800 [GRMZM2G032143] or LOC100286064 [GRMZM2G425249] or LOC100192922 [GRMZM2G087146] or LOC100279839 [GRMZM2G014303] or LOC100192922 [GRMZM2G087146] or LOC100381644 [GRMZM2G111319] or LOC100192922 [GRMZM2G087146] or LOC100286064 [GRMZM2G425249] or LOC100279839 [GRMZM2G014303] or LOC100381644 [GRMZM2G111319] or LOC100279839 [GRMZM2G014303] or LOC100286064 [GRMZM2G425249] or LOC100381644 [GRMZM2G111319] or LOC100286064 [GRMZM2G425249] or LOC100279839 [GRMZM2G014303]

7. Phosphatidylcholine cholinephosphohydrolase
   H2O + Phosphatidylcholine <-> Diacylglycerol + Choline Phosphate  ( Bundle sheath cytosol)
   Genes: LOC100285723 [GRMZM2G139041]

8. CDPethanolamine 1,2-diacylglycerol ethanolaminephosphotransferase
   Diacylglycerol + CDP-Ethanolamine -> CMP + L-1-Phosphatidyl-Ethanolamine  ( Bundle sheath cytosol)
   Genes: LOC100285552 [GRMZM2G466281]

9. Phosphatidylethanolamine phosphatidohydrolase
   H2O + L-1-Phosphatidyl-Ethanolamine -> Ethanol-Amine + L-Phosphatidate  ( Bundle sheath cytosol)
   Genes: LOC103647433 [GRMZM2G159125] or LOC100501678 [GRMZM2G133943] or LOC103647433 [GRMZM2G159125] or LOC103630236 [GRMZM2G066485] or LOC103647433 [GRMZM2G159125] or LOC100280155 [GRMZM2G061969] or LOC100501678 [GRMZM2G133943] or LOC103630236 [GRMZM2G066485] or LOC100501678 [GRMZM2G133943] or LOC100280155 [GRMZM2G061969] or LOC103630236 [GRMZM2G066485] or LOC100280155 [GRMZM2G061969]

10. CTP choline-phosphate cytidylyltransferase
   CTP + Choline Phosphate -> Diphosphate + CDP-Choline  ( Bundle sheath cytosol)
   Genes: LOC100191152 [GRMZM2G085926]

11. Phosphocholine phosphohydrolase
   H2O + Choline Phosphate -> Orthophosphate + Choline  ( Bundle sheath cytosol)
   Genes: LOC100281893 [GRMZM2G035134]

12. sn-Glycero-3-phosphocholine glycerophosphohydrolase
   H2O + L-1-Glycero-Phosphorylcholine <-> Glycerol-3P + Choline  ( Bundle sheath mitochondria)
   Genes: LOC100384858 [GRMZM2G153274]

13. sn-Glycero-3-phosphoethanolamine glycerophosphohydrolase
   H2O + Sn-Glycero-3-Phosphoethanolamine <-> Glycerol-3P + Ethanol-Amine  ( Bundle sheath mitochondria)
   Genes: NP_001150176

14. acyl-CoA sn-glycerol-3-phosphate 2-O-acyltransferase
   Acyl-CoA + Glycerol-3P -> CoA + 2-Acyl-Sn-Glycerol 3-Phosphate  ( Bundle sheath mitochondria)
   Genes: LOC103646265 [GRMZM2G075145]

15. L-1-phosphatidylethanolamine L-serine phosphatidyltransferase
   L-Serine + L-1-Phosphatidyl-Ethanolamine <-> Ethanol-Amine + L-1-Phosphatidyl-Serine  ( Bundle sheath mitochondria)

16. sn-Glycero-3-phosphocholine glycerophosphohydrolase
   H2O + L-1-Glycero-Phosphorylcholine <-> Glycerol-3P + Choline  ( Bundle sheath plastid)
   Genes: LOC100384858 [GRMZM2G153274]

17. sn-Glycerol-3-phosphate NADP+ 2-oxidoreductase
   NADP + Glycerol-3P <-> H+ + NADPH + Dihydroxy-Acetone-Phosphate  ( Bundle sheath plastid)

18. sn-Glycerol-3-phosphate oxygen 2-oxidoreductase
   Oxygen + Glycerol-3P <-> Hydrogen Peroxide + Dihydroxy-Acetone-Phosphate  ( Bundle sheath plastid)
   Genes: GRMZM2G324738

19. sn-Glycero-3-phosphoethanolamine glycerophosphohydrolase
   H2O + Sn-Glycero-3-Phosphoethanolamine <-> Glycerol-3P + Ethanol-Amine  ( Bundle sheath plastid)
   Genes: NP_001150176

20. CDP-diacylglycerol sn-glycerol-3-phosphate 3-phosphatidyltransferase
   Glycerol-3P + CDP-2-3-4-Saturated-Diacylglycerols -> CMP + L-1-Phosphatidyl-Glycerol-P  ( Bundle sheath plastid)
   Genes: LOC100284703 [GRMZM2G124313] or LOC100281305 [GRMZM2G109967]

21. Phosphatidylglycerol cholinephosphohydrolase
   Diacylglycerol + Glycerol-3P -> H2O + Phosphatidylglycerol  ( Bundle sheath plastid)
   Genes: LOC100285723 [GRMZM2G139041]

22. Phosphatidylglycerophosphate phosphohydrolase
   Orthophosphate + Phosphatidylglycerol -> H2O + L-1-Phosphatidyl-Glycerol-P  ( Bundle sheath plastid)

23. acyl-CoA sn-glycerol-3-phosphate 2-O-acyltransferase
   Glycerol-3P + Acyl-CoA -> CoA + 2-Acyl-Sn-Glycerol 3-Phosphate  ( Bundle sheath plastid)
   Genes: LOC103646265 [GRMZM2G075145]

24. L-1-phosphatidylethanolamine L-serine phosphatidyltransferase
   L-Serine + L-1-Phosphatidyl-Ethanolamine <-> Ethanol-Amine + L-1-Phosphatidyl-Serine  ( Bundle sheath plastid)

25. ATP choline phosphotransferase
   ATP + Choline -> ADP + Choline Phosphate  ( Bundle sheath plastid)
   Genes: LOC103642800 [GRMZM2G032143] or LOC100192922 [GRMZM2G087146] or LOC103642800 [GRMZM2G032143] or LOC100279839 [GRMZM2G014303] or LOC103642800 [GRMZM2G032143] or LOC100381644 [GRMZM2G111319] or LOC103642800 [GRMZM2G032143] or LOC100286064 [GRMZM2G425249] or LOC100192922 [GRMZM2G087146] or LOC100279839 [GRMZM2G014303] or LOC100192922 [GRMZM2G087146] or LOC100381644 [GRMZM2G111319] or LOC100192922 [GRMZM2G087146] or LOC100286064 [GRMZM2G425249] or LOC100279839 [GRMZM2G014303] or LOC100381644 [GRMZM2G111319] or LOC100279839 [GRMZM2G014303] or LOC100286064 [GRMZM2G425249] or LOC100381644 [GRMZM2G111319] or LOC100286064 [GRMZM2G425249] or LOC100279839 [GRMZM2G014303]

26. Phosphatidylcholine cholinephosphohydrolase
   Diacylglycerol + Choline Phosphate -> H2O + Phosphatidylcholine  ( Bundle sheath plastid)
   Genes: LOC100285723 [GRMZM2G139041]

27. Phosphatidylcholine phosphatidohydrolase
   H2O + Phosphatidylcholine -> Choline + L-Phosphatidate  ( Bundle sheath plastid)
   Genes: LOC103647433 [GRMZM2G159125] or LOC100501678 [GRMZM2G133943] or LOC103630236 [GRMZM2G066485] or LOC100280155 [GRMZM2G061969] or LOC100217111 [GRMZM2G140811] or LOC103647629 [GRMZM2G108912] or LOC100279815 [GRMZM2G442551] or GRMZM2G019029 or LOC100272416 [GRMZM2G343588] or GRMZM2G158008 or LOC103630082 [GRMZM2G043340] or LOC103630082 [GRMZM2G438378] or LOC103626543 [GRMZM5G865943] or LOC542702 [PLD1] or LOC103647321 [GRMZM2G145944] or LOC103630917 [GRMZM2G312438] or LOC100280265 [GRMZM2G179792]

28. CTP phosphatidate cytidyltransferase
   CTP + L-Phosphatidate -> Diphosphate + CDP-2-3-4-Saturated-Diacylglycerols  ( Bundle sheath plastid)
   Genes: GRMZM2G048006 or LOC100284896 [GRMZM2G062416]

29. CDP-choline 1,2-diacyl-sn-glycerol cholinephosphotransferase
   Diacylglycerol + CDP-Choline <-> CMP + Phosphatidylcholine  ( Bundle sheath plastid)
   Genes: LOC100285552 [GRMZM2G466281]

30. sn-Glycero-3-phosphocholine glycerophosphohydrolase
   H2O + L-1-Glycero-Phosphorylcholine <-> Glycerol-3P + Choline  ( Bundle Sheath Peroxisome)
   Genes: LOC100384858 [GRMZM2G153274]

31. sn-Glycero-3-phosphoethanolamine glycerophosphohydrolase
   H2O + Sn-Glycero-3-Phosphoethanolamine <-> Glycerol-3P + Ethanol-Amine  ( Bundle Sheath Peroxisome)
   Genes: NP_001150176

32. acyl-CoA sn-glycerol-3-phosphate 2-O-acyltransferase
   Acyl-CoA + Glycerol-3P -> CoA + 2-Acyl-Sn-Glycerol 3-Phosphate  ( Bundle Sheath Peroxisome)
   Genes: LOC103646265 [GRMZM2G075145]

33. L-1-phosphatidylethanolamine L-serine phosphatidyltransferase
   L-Serine + L-1-Phosphatidyl-Ethanolamine <-> Ethanol-Amine + L-1-Phosphatidyl-Serine  ( Bundle Sheath Peroxisome)

34. sn-Glycero-3-phosphocholine glycerophosphohydrolase
   H2O + L-1-Glycero-Phosphorylcholine <-> Glycerol-3P + Choline  ( Mesophyll cytosol)
   Genes: LOC100384858 [GRMZM2G153274]

35. sn-Glycerol-3-phosphate oxygen 2-oxidoreductase
   Oxygen + Glycerol-3P <-> Hydrogen Peroxide + Dihydroxy-Acetone-Phosphate  ( Mesophyll cytosol)
   Genes: GRMZM2G324738

36. sn-Glycero-3-phosphoethanolamine glycerophosphohydrolase
   H2O + Sn-Glycero-3-Phosphoethanolamine <-> Ethanol-Amine + Glycerol-3P  ( Mesophyll cytosol)
   Genes: NP_001150176

37. CDP-diacylglycerol sn-glycerol-3-phosphate 3-phosphatidyltransferase
   Glycerol-3P + CDP-2-3-4-Saturated-Diacylglycerols -> CMP + L-1-Phosphatidyl-Glycerol-P  ( Mesophyll cytosol)
   Genes: LOC100284703 [GRMZM2G124313] or LOC100281305 [GRMZM2G109967]

38. acyl-CoA sn-glycerol-3-phosphate 2-O-acyltransferase
   Acyl-CoA + Glycerol-3P -> CoA + 2-Acyl-Sn-Glycerol 3-Phosphate  ( Mesophyll cytosol)
   Genes: LOC103646265 [GRMZM2G075145]

39. ATP ethanolamine O-phosphotransferase
   ATP + Ethanol-Amine -> ADP + Ethanolamine Phosphate  ( Mesophyll cytosol)
   Genes: LOC100192922 [GRMZM2G087146]

40. CTP ethanolamine-phosphate cytidylyltransferase
   CTP + Ethanolamine Phosphate -> Diphosphate + CDP-Ethanolamine  ( Mesophyll cytosol)
   Genes: LOC103654297 [GRMZM2G103281]

41. CDPethanolamine 1,2-diacylglycerol ethanolaminephosphotransferase
   Diacylglycerol + CDP-Ethanolamine -> CMP + L-1-Phosphatidyl-Ethanolamine  ( Mesophyll cytosol)
   Genes: LOC100285552 [GRMZM2G466281]

42. Phosphatidylethanolamine phosphatidohydrolase
   H2O + L-1-Phosphatidyl-Ethanolamine -> Ethanol-Amine + L-Phosphatidate  ( Mesophyll cytosol)
   Genes: LOC103647433 [GRMZM2G159125] or LOC100501678 [GRMZM2G133943] or LOC103647433 [GRMZM2G159125] or LOC103630236 [GRMZM2G066485] or LOC103647433 [GRMZM2G159125] or LOC100280155 [GRMZM2G061969] or LOC100501678 [GRMZM2G133943] or LOC103630236 [GRMZM2G066485] or LOC100501678 [GRMZM2G133943] or LOC100280155 [GRMZM2G061969] or LOC103630236 [GRMZM2G066485] or LOC100280155 [GRMZM2G061969]

43. Phosphoethanolamine phosphohydrolase
   Orthophosphate + Ethanol-Amine -> H2O + Ethanolamine Phosphate  ( Mesophyll cytosol)
   Genes: LOC100281893 [GRMZM2G035134]

44. L-1-phosphatidylethanolamine L-serine phosphatidyltransferase
   L-Serine + L-1-Phosphatidyl-Ethanolamine <-> Ethanol-Amine + L-1-Phosphatidyl-Serine  ( Mesophyll cytosol)

45. ATP choline phosphotransferase
   ATP + Choline -> ADP + Choline Phosphate  ( Mesophyll cytosol)
   Genes: LOC103642800 [GRMZM2G032143] or LOC100192922 [GRMZM2G087146] or LOC103642800 [GRMZM2G032143] or LOC100279839 [GRMZM2G014303] or LOC103642800 [GRMZM2G032143] or LOC100381644 [GRMZM2G111319] or LOC103642800 [GRMZM2G032143] or LOC100286064 [GRMZM2G425249] or LOC100192922 [GRMZM2G087146] or LOC100279839 [GRMZM2G014303] or LOC100192922 [GRMZM2G087146] or LOC100381644 [GRMZM2G111319] or LOC100192922 [GRMZM2G087146] or LOC100286064 [GRMZM2G425249] or LOC100279839 [GRMZM2G014303] or LOC100381644 [GRMZM2G111319] or LOC100279839 [GRMZM2G014303] or LOC100286064 [GRMZM2G425249] or LOC100381644 [GRMZM2G111319] or LOC100286064 [GRMZM2G425249] or LOC100279839 [GRMZM2G014303]

46. Phosphatidylcholine cholinephosphohydrolase
   H2O + Phosphatidylcholine <-> Diacylglycerol + Choline Phosphate  ( Mesophyll cytosol)
   Genes: LOC100285723 [GRMZM2G139041]

47. CTP choline-phosphate cytidylyltransferase
   CTP + Choline Phosphate -> Diphosphate + CDP-Choline  ( Mesophyll cytosol)
   Genes: LOC100191152 [GRMZM2G085926]

48. Phosphocholine phosphohydrolase
   H2O + Choline Phosphate -> Orthophosphate + Choline  ( Mesophyll cytosol)
   Genes: LOC100281893 [GRMZM2G035134]

49. sn-Glycero-3-phosphocholine glycerophosphohydrolase
   H2O + L-1-Glycero-Phosphorylcholine <-> Glycerol-3P + Choline  ( Mesophyll mitochondria)
   Genes: LOC100384858 [GRMZM2G153274]

50. sn-Glycero-3-phosphoethanolamine glycerophosphohydrolase
   H2O + Sn-Glycero-3-Phosphoethanolamine <-> Glycerol-3P + Ethanol-Amine  ( Mesophyll mitochondria)
   Genes: NP_001150176

51. acyl-CoA sn-glycerol-3-phosphate 2-O-acyltransferase
   Glycerol-3P + Acyl-CoA -> CoA + 2-Acyl-Sn-Glycerol 3-Phosphate  ( Mesophyll mitochondria)
   Genes: LOC103646265 [GRMZM2G075145]

52. L-1-phosphatidylethanolamine L-serine phosphatidyltransferase
   L-Serine + L-1-Phosphatidyl-Ethanolamine <-> Ethanol-Amine + L-1-Phosphatidyl-Serine  ( Mesophyll mitochondria)

53. sn-Glycero-3-phosphocholine glycerophosphohydrolase
   H2O + L-1-Glycero-Phosphorylcholine <-> Glycerol-3P + Choline  ( Mesophyll plastid)
   Genes: LOC100384858 [GRMZM2G153274]

54. sn-Glycerol-3-phosphate NADP+ 2-oxidoreductase
   NADP + Glycerol-3P <-> H+ + NADPH + Dihydroxy-Acetone-Phosphate  ( Mesophyll plastid)

55. sn-Glycerol-3-phosphate oxygen 2-oxidoreductase
   Oxygen + Glycerol-3P <-> Hydrogen Peroxide + Dihydroxy-Acetone-Phosphate  ( Mesophyll plastid)
   Genes: GRMZM2G324738

56. sn-Glycero-3-phosphoethanolamine glycerophosphohydrolase
   H2O + Sn-Glycero-3-Phosphoethanolamine <-> Glycerol-3P + Ethanol-Amine  ( Mesophyll plastid)
   Genes: NP_001150176

57. CDP-diacylglycerol sn-glycerol-3-phosphate 3-phosphatidyltransferase
   Glycerol-3P + CDP-2-3-4-Saturated-Diacylglycerols -> CMP + L-1-Phosphatidyl-Glycerol-P  ( Mesophyll plastid)
   Genes: LOC100284703 [GRMZM2G124313] or LOC100281305 [GRMZM2G109967]

58. Phosphatidylglycerophosphate phosphohydrolase
   H2O + L-1-Phosphatidyl-Glycerol-P <-> Orthophosphate + Phosphatidylglycerol  ( Mesophyll plastid)

59. Phosphatidylglycerol cholinephosphohydrolase
   H2O + Phosphatidylglycerol <-> Diacylglycerol + Glycerol-3P  ( Mesophyll plastid)
   Genes: LOC100285723 [GRMZM2G139041]

60. acyl-CoA sn-glycerol-3-phosphate 2-O-acyltransferase
   Glycerol-3P + Acyl-CoA -> CoA + 2-Acyl-Sn-Glycerol 3-Phosphate  ( Mesophyll plastid)
   Genes: LOC103646265 [GRMZM2G075145]

61. Phosphatidylcholine cholinephosphohydrolase
   H2O + Phosphatidylcholine <-> Diacylglycerol + Choline Phosphate  ( Mesophyll plastid)
   Genes: LOC100285723 [GRMZM2G139041]

62. CDPethanolamine 1,2-diacylglycerol ethanolaminephosphotransferase
   Diacylglycerol + CDP-Ethanolamine -> CMP + L-1-Phosphatidyl-Ethanolamine  ( Mesophyll plastid)
   Genes: LOC100285552 [GRMZM2G466281]

63. Phosphatidylethanolamine phosphatidohydrolase
   H2O + L-1-Phosphatidyl-Ethanolamine -> L-Phosphatidate + Ethanol-Amine  ( Mesophyll plastid)
   Genes: LOC103647433 [GRMZM2G159125] or LOC100501678 [GRMZM2G133943] or LOC103647433 [GRMZM2G159125] or LOC103630236 [GRMZM2G066485] or LOC103647433 [GRMZM2G159125] or LOC100280155 [GRMZM2G061969] or LOC100501678 [GRMZM2G133943] or LOC103630236 [GRMZM2G066485] or LOC100501678 [GRMZM2G133943] or LOC100280155 [GRMZM2G061969] or LOC103630236 [GRMZM2G066485] or LOC100280155 [GRMZM2G061969]

64. L-1-phosphatidylethanolamine L-serine phosphatidyltransferase
   L-Serine + L-1-Phosphatidyl-Ethanolamine <-> Ethanol-Amine + L-1-Phosphatidyl-Serine  ( Mesophyll plastid)

65. CTP phosphatidate cytidyltransferase
   CTP + L-Phosphatidate -> Diphosphate + CDP-2-3-4-Saturated-Diacylglycerols  ( Mesophyll plastid)
   Genes: GRMZM2G048006 or LOC100284896 [GRMZM2G062416]

66. Phsophatidyl-L-serine carboxy-lyase
   CO2 + L-1-Phosphatidyl-Ethanolamine -> H+ + L-1-Phosphatidyl-Serine  ( Mesophyll plastid)
   Genes: LOC100275554 [GRMZM2G133885] or LOC103644552 [GRMZM2G001814]

67. CTP choline-phosphate cytidylyltransferase
   CTP + Choline Phosphate -> Diphosphate + CDP-Choline  ( Mesophyll plastid)
   Genes: LOC100191152 [GRMZM2G085926]

68. ATP choline phosphotransferase
   ATP + Choline -> ADP + Choline Phosphate  ( Mesophyll plastid)
   Genes: LOC103642800 [GRMZM2G032143] or LOC100192922 [GRMZM2G087146] or LOC103642800 [GRMZM2G032143] or LOC100279839 [GRMZM2G014303] or LOC103642800 [GRMZM2G032143] or LOC100381644 [GRMZM2G111319] or LOC103642800 [GRMZM2G032143] or LOC100286064 [GRMZM2G425249] or LOC100192922 [GRMZM2G087146] or LOC100279839 [GRMZM2G014303] or LOC100192922 [GRMZM2G087146] or LOC100381644 [GRMZM2G111319] or LOC100192922 [GRMZM2G087146] or LOC100286064 [GRMZM2G425249] or LOC100279839 [GRMZM2G014303] or LOC100381644 [GRMZM2G111319] or LOC100279839 [GRMZM2G014303] or LOC100286064 [GRMZM2G425249] or LOC100381644 [GRMZM2G111319] or LOC100286064 [GRMZM2G425249] or LOC100279839 [GRMZM2G014303]

69. sn-Glycero-3-phosphocholine glycerophosphohydrolase
   H2O + L-1-Glycero-Phosphorylcholine <-> Glycerol-3P + Choline  ( Mesophyll plasma membrane)
   Genes: LOC100384858 [GRMZM2G153274]

70. sn-Glycero-3-phosphoethanolamine glycerophosphohydrolase
   H2O + Sn-Glycero-3-Phosphoethanolamine <-> Glycerol-3P + Ethanol-Amine  ( Mesophyll plasma membrane)
   Genes: NP_001150176

71. acyl-CoA sn-glycerol-3-phosphate 2-O-acyltransferase
   Glycerol-3P + Acyl-CoA -> CoA + 2-Acyl-Sn-Glycerol 3-Phosphate  ( Mesophyll plasma membrane)
   Genes: LOC103646265 [GRMZM2G075145]

72. L-1-phosphatidylethanolamine L-serine phosphatidyltransferase
   L-1-Phosphatidyl-Ethanolamine + L-Serine <-> Ethanol-Amine + L-1-Phosphatidyl-Serine  ( Mesophyll plasma membrane)

73. Phosphatidylcholine phosphatidohydrolase
   H2O + Phosphatidylcholine -> L-Phosphatidate + Choline  ( Bundle sheath plasma membrane)
   Genes: LOC103647433 [GRMZM2G159125] or LOC100501678 [GRMZM2G133943] or LOC103630236 [GRMZM2G066485] or LOC100280155 [GRMZM2G061969] or LOC100217111 [GRMZM2G140811] or LOC103647629 [GRMZM2G108912] or LOC100279815 [GRMZM2G442551] or GRMZM2G019029 or LOC100272416 [GRMZM2G343588] or GRMZM2G158008 or LOC103630082 [GRMZM2G043340] or LOC103630082 [GRMZM2G438378] or LOC103626543 [GRMZM5G865943] or LOC542702 [PLD1] or LOC103647321 [GRMZM2G145944] or LOC103630917 [GRMZM2G312438] or LOC100280265 [GRMZM2G179792]

74. Phosphatidylcholine phosphatidohydrolase
   H2O + Phosphatidylcholine -> Choline + L-Phosphatidate  ( Mesophyll plastid)
   Genes: LOC103647433 [GRMZM2G159125] or LOC100501678 [GRMZM2G133943] or LOC103630236 [GRMZM2G066485] or LOC100280155 [GRMZM2G061969] or LOC100217111 [GRMZM2G140811] or LOC103647629 [GRMZM2G108912] or LOC100279815 [GRMZM2G442551] or GRMZM2G019029 or LOC100272416 [GRMZM2G343588] or GRMZM2G158008 or LOC103630082 [GRMZM2G043340] or LOC103630082 [GRMZM2G438378] or LOC103626543 [GRMZM5G865943] or LOC542702 [PLD1] or LOC103647321 [GRMZM2G145944] or LOC103630917 [GRMZM2G312438] or LOC100280265 [GRMZM2G179792]

75. Phosphatidylcholine phosphatidohydrolase
   H2O + Phosphatidylcholine -> Choline + L-Phosphatidate  ( Mesophyll plasma membrane)
   Genes: LOC103647433 [GRMZM2G159125] or LOC100501678 [GRMZM2G133943] or LOC103630236 [GRMZM2G066485] or LOC100280155 [GRMZM2G061969] or LOC100217111 [GRMZM2G140811] or LOC103647629 [GRMZM2G108912] or LOC100279815 [GRMZM2G442551] or GRMZM2G019029 or LOC100272416 [GRMZM2G343588] or GRMZM2G158008 or LOC103630082 [GRMZM2G043340] or LOC103630082 [GRMZM2G438378] or LOC103626543 [GRMZM5G865943] or LOC542702 [PLD1] or LOC103647321 [GRMZM2G145944] or LOC103630917 [GRMZM2G312438] or LOC100280265 [GRMZM2G179792]

76. Phosphatidylcholine cholinephosphohydrolase
   H2O + Phosphatidylcholine <-> Choline Phosphate + Diacylglycerol  ( Mesophyll plasma membrane)
   Genes: LOC100285723 [GRMZM2G139041]

77. CDPethanolamine 1,2-diacylglycerol ethanolaminephosphotransferase
   Diacylglycerol + CDP-Ethanolamine -> CMP + L-1-Phosphatidyl-Ethanolamine  ( Mesophyll plasma membrane)
   Genes: LOC100285552 [GRMZM2G466281]

78. Phosphatidylethanolamine phosphatidohydrolase
   H2O + L-1-Phosphatidyl-Ethanolamine -> L-Phosphatidate + Ethanol-Amine  ( Mesophyll plasma membrane)
   Genes: LOC103647433 [GRMZM2G159125] or LOC100501678 [GRMZM2G133943] or LOC103647433 [GRMZM2G159125] or LOC103630236 [GRMZM2G066485] or LOC103647433 [GRMZM2G159125] or LOC100280155 [GRMZM2G061969] or LOC100501678 [GRMZM2G133943] or LOC103630236 [GRMZM2G066485] or LOC100501678 [GRMZM2G133943] or LOC100280155 [GRMZM2G061969] or LOC103630236 [GRMZM2G066485] or LOC100280155 [GRMZM2G061969]

79. Acyl-CoA 1-acyl-sn-glycero-3-phosphocholine O-acyltransferase
   Acyl-CoA + 1-Acyl-Sn-Glycero-3-Phosphocholine -> CoA + Phosphatidylcholine  ( Bundle sheath mitochondria)
   Genes: LOC100193648 [GRMZM2G096010]

80. Phosphatidylcholine phosphatidohydrolase
   H2O + Phosphatidylcholine -> Choline + L-Phosphatidate  ( Bundle sheath mitochondria)
   Genes: LOC103647433 [GRMZM2G159125] or LOC100501678 [GRMZM2G133943] or LOC103630236 [GRMZM2G066485] or LOC100280155 [GRMZM2G061969] or LOC100217111 [GRMZM2G140811] or LOC103647629 [GRMZM2G108912] or LOC100279815 [GRMZM2G442551] or GRMZM2G019029 or LOC100272416 [GRMZM2G343588] or GRMZM2G158008 or LOC103630082 [GRMZM2G043340] or LOC103630082 [GRMZM2G438378] or LOC103626543 [GRMZM5G865943] or LOC542702 [PLD1] or LOC103647321 [GRMZM2G145944] or LOC103630917 [GRMZM2G312438] or LOC100280265 [GRMZM2G179792]

81. Acyl-CoA 1-acyl-sn-glycero-3-phosphocholine O-acyltransferase
   Acyl-CoA + 1-Acyl-Sn-Glycero-3-Phosphocholine -> CoA + Phosphatidylcholine  ( Bundle Sheath Peroxisome)
   Genes: LOC100193648 [GRMZM2G096010]

82. Phosphatidylcholine phosphatidohydrolase
   H2O + Phosphatidylcholine -> Choline + L-Phosphatidate  ( Bundle Sheath Peroxisome)
   Genes: LOC103647433 [GRMZM2G159125] or LOC100501678 [GRMZM2G133943] or LOC103630236 [GRMZM2G066485] or LOC100280155 [GRMZM2G061969] or LOC100217111 [GRMZM2G140811] or LOC103647629 [GRMZM2G108912] or LOC100279815 [GRMZM2G442551] or GRMZM2G019029 or LOC100272416 [GRMZM2G343588] or GRMZM2G158008 or LOC103630082 [GRMZM2G043340] or LOC103630082 [GRMZM2G438378] or LOC103626543 [GRMZM5G865943] or LOC542702 [PLD1] or LOC103647321 [GRMZM2G145944] or LOC103630917 [GRMZM2G312438] or LOC100280265 [GRMZM2G179792]